Reactions with no subsystem in an organism or community that the file does not name (part 1 of 2)
Subsystem of L_lactis_NZ9000 (DriesClose/Validation-PaRMMoSaHN), a genome-scale metabolic model of an organism or community that the file does not name. It holds 251 reactions and 101 genes.

reaction | equation | compartment | EC | gene rule | PMID
trehalose transport via PEP:Pyr PTS | Phosphoenolpyruvate [cytosol] + TRHL [extracellular space] → Pyruvate [cytosol] + Trehalose 6-phosphate [cytosol] | several | - | KDHFCO_05490 | -
pyruvate reversible transport via proton symport | H+ [extracellular space] + Pyruvate [extracellular space] ⇌ H+ [cytosol] + Pyruvate [cytosol] | several | - | KDHFCO_02245 | -
L-ascorbate transport via PEP:Pyr PTS (periplasm) | Phosphoenolpyruvate [cytosol] + L-Ascorbate [extracellular space] ⇌ Pyruvate [cytosol] + L-Ascorbate 6-phosphate [cytosol] | several | - | KDHFCO_04540 | -
ATP phosphohydrolase (polar-amino-acid-importing) | H2O [cytosol] + ATP [cytosol] + L-Glutamate [extracellular space] → Phosphate [cytosol] + H+ [cytosol] + ADP [cytosol] + L-Glutamate [cytosol] | several | 3.6.3.21 | KDHFCO_10045 or KDHFCO_10050 or KDHFCO_10265 | -
GLUt2 | L-Glutamate [extracellular space] + H+ [extracellular space] ⇌ H+ [cytosol] + L-Glutamate [cytosol] | several | - | KDHFCO_06140 or KDHFCO_07570 or KDHFCO_12885 | -
Na+/glutamate symport | L-Glutamate [extracellular space] + Na+ [extracellular space] ⇌ L-Glutamate [cytosol] + Na+ [cytosol] | several | - | KDHFCO_06140 or KDHFCO_07570 or KDHFCO_12885 | -
Bacterial Gram-positive biomass reaction | 36.5027 H2O + 0.0051655 TPP + 0.0051655 Riboflavin + 41.3099 ATP + 0.0051655 NAD + 0.00729445 Fe2+ + 0.00729445 fe3 + 0.302882 L-Glutamate + 0.302882 L-Glutamine + 0.0051655 GSH + 0.0051655 NADP + 0.0051655 CoA + 0.0434227 UTP + 0.0051655 FAD + 0.0051655 Pyridoxal phosphate + 0.131708 L-Methionine + 0.0051655 S-Adenosyl-L-methionine + 0.25153 L-Serine + 0.310489 L-Alanine + 0.065235 GTP + 0.172124 L-Aspartate + 0.475006 Glycine + 0.37563 L-Lysine + 0.172124 L-Asparagine + 0.00729445 Sulfate + 0.224427 L-Arginine + 0.0401912 CTP + 0.063239 L-Tryptophan + 0.204457 L-Phenylalanine + 0.128855 L-Tyrosine + 0.0660919 L-Cysteine + 0.0051655 Tetrahydrofolate + 0.0051655 10-Formyltetrahydrofolate + 0.0051655 5-Methyltetrahydrofolate + 0.216819 L-Threonine + 0.403208 L-Leucine + 0.0142772 dATP + 0.0051655 Putrescine + 0.0950963 L-Histidine + 0.357086 L-Valine + 0.186864 L-Proline + 0.0277901 dGTP + 0.0142772 TTP + 0.313818 L-Isoleucine + 0.0277901 dCTP + 0.00189232 Bactoprenyl diphosphate + 0.0051655 Heme + 0.00729445 Mn2+ + 0.00729445 Zn2+ + 0.00729445 Co2+ + 0.0051655 Spermidine + 0.0051655 ACP + 0.00729445 Ca2+ + 0.00729445 Cu2+ + 0.00729445 K+ + 0.00729445 Cl- + 0.00729445 Mg + 0.00868943 Phosphatidylglycerol dioctadecanoyl + 0.00189232 glycerol teichoic acid (n=45), linked, unsubstituted + 0.00189232 glycerol teichoic acid (n=45), linked, glucose substituted + 0.00189232 glycerol teichoic acid (n=45), linked, D-ala substituted + 0.00868943 Diisoheptadecanoylphosphatidylglycerol + 0.00868943 Dianteisoheptadecanoylphosphatidylglycerol + 0.00189232 Stearoyllipoteichoic acid (n=24), linked, unsubstituted + 0.00189232 Isoheptadecanoyllipoteichoic acid (n=24), linked, unsubstituted + 0.00189232 Anteisoheptadecanoyllipoteichoic acid (n=24), linked, unsubstituted + 0.0051655 Calomide + 0.0051655 Siroheme + 0.00868943 Stearoylcardiolipin (B. subtilis) + 0.00868943 Isoheptadecanoylcardiolipin (B. subtilis) + 0.00868943 Anteisoheptadecanoylcardiolipin (B. subtilis) + 0.00868943 phosphatidylethanolamine dioctadecanoyl + 0.00868943 Dianteisoheptadecanoylphosphatidylethanolamine + 0.00868943 Diisoheptadecanoylphosphatidylethanolamine + 0.00189232 tcam + 0.00189232 Peptidoglycan polymer (n subunits) + 0.00189232 Stearoyllipoteichoic acid (n=24), linked, glucose substituted + 0.00189232 Isoheptadecanoyllipoteichoic acid (n=24), linked, glucose substituted + 0.00189232 Anteisoheptadecanoyllipoteichoic acid (n=24), linked, glucose substituted + 0.00189232 Stearoyllipoteichoic acid (n=24), linked, N-acetyl-D-glucosamine + 0.00189232 Isoheptadecanoyllipoteichoic acid (n=24), linked, N-acetyl-D-glucosamine + 0.00189232 Anteisoheptadecanoyllipoteichoic acid (n=24), linked, N-acetyl-D-glucosamine + 0.00189232 Stearoyllipoteichoic acid (n=24), linked, D-alanine substituted + 0.00189232 Isoheptadecanoyllipoteichoic acid (n=24), linked, D-alanine substituted + 0.00189232 Anteisoheptadecanoyllipoteichoic acid (n=24), linked, D-alanine substituted → 0.285899 PPi + 41.2497 Phosphate + 41.257 H+ + 41.257 ADP + 0.0051655 apo-ACP + 0.00756929 Peptidoglycan polymer (n-1 subunits) + 0.0051655 Dimethylbenzimidazole + 0.0051655 Cobinamide + Biomass | cytosol | - | - | -
D-Glucose-ABC transport | H2O [cytosol] + ATP [cytosol] + D-Glucose [extracellular space] → Phosphate [cytosol] + H+ [cytosol] + D-Glucose [cytosol] + ADP [cytosol] | several | 7.5.2.- | KDHFCO_02320 or KDHFCO_04145 | -
ATP phosphohydrolase (polar-amino-acid-importing) | H2O [cytosol] + ATP [cytosol] + L-Aspartate [extracellular space] → Phosphate [cytosol] + H+ [cytosol] + ADP [cytosol] + L-Aspartate [cytosol] | several | 3.6.3.21 | KDHFCO_10050 or KDHFCO_10265 | -
Aspartate-H+ symport | L-Aspartate [extracellular space] + H+ [extracellular space] ⇌ H+ [cytosol] + L-Aspartate [cytosol] | several | - | KDHFCO_00340 or KDHFCO_07570 | -
sulfate-transporting ATPase | H2O [cytosol] + ATP [cytosol] + Sulfate [extracellular space] → Phosphate [cytosol] + H+ [cytosol] + ADP [cytosol] + Sulfate [cytosol] | several | 3.6.3.25 | - | -
sulfate transport in via proton symport | Sulfate [extracellular space] + 2 H+ [extracellular space] ⇌ 2 H+ [cytosol] + Sulfate [cytosol] | several | 2.A.53.-.- | KDHFCO_04480 or KDHFCO_05320 or KDHFCO_06310 | -
sulfate transport via sodium symport | Sulfate [extracellular space] + 2 Na+ [extracellular space] ⇌ Sulfate [cytosol] + 2 Na+ [cytosol] | several | - | KDHFCO_04480 or KDHFCO_05320 or KDHFCO_06310 | -
choline transport via ABC system | H2O [cytosol] + ATP [cytosol] + Choline [extracellular space] → Phosphate [cytosol] + H+ [cytosol] + ADP [cytosol] + Choline [cytosol] | several | - | KDHFCO_02320 or KDHFCO_05505 or KDHFCO_05510 or KDHFCO_08825 | -
D-galactose transport via ABC system | H2O [cytosol] + ATP [cytosol] + Galactose [extracellular space] → Phosphate [cytosol] + H+ [cytosol] + ADP [cytosol] + Galactose [cytosol] | several | - | KDHFCO_02320 or KDHFCO_04145 | -
D-galactose transport in via proton symport | Galactose [extracellular space] + H+ [extracellular space] ⇌ H+ [cytosol] + Galactose [cytosol] | several | - | KDHFCO_11620 | -
nonpolar-amino-acid-transporting ATPase | H2O [cytosol] + ATP [cytosol] + L-Proline [extracellular space] → Phosphate [cytosol] + H+ [cytosol] + ADP [cytosol] + L-Proline [cytosol] | several | 3.6.3.22 | KDHFCO_05505 or KDHFCO_05510 or KDHFCO_08820 or KDHFCO_08825 or KDHFCO_10045 or KDHFCO_10265 | -
Na+/Proline-L symporter | L-Proline [extracellular space] + Na+ [extracellular space] ⇌ L-Proline [cytosol] + Na+ [cytosol] | several | - | KDHFCO_01985 or KDHFCO_12885 | -
L-proline transport in via proton symport | L-Proline [extracellular space] + H+ [extracellular space] ⇌ H+ [cytosol] + L-Proline [cytosol] | several | - | KDHFCO_01985 or KDHFCO_12885 | -
transport of l-proline [extraorganism-cytosol](secondary symport) | H+ [extracellular space] + L-Proline [periplasm] ⇌ H+ [cytosol] + L-Proline [cytosol] | several | - | KDHFCO_01985 or KDHFCO_12885 | -
D-xylose transport via ABC system | H2O [cytosol] + ATP [cytosol] + Xylose [extracellular space] → Phosphate [cytosol] + H+ [cytosol] + ADP [cytosol] + Xylose [cytosol] | several | - | KDHFCO_02320 or KDHFCO_04145 or KDHFCO_05885 | -
nonpolar-amino-acid-transporting ATPase | H2O [cytosol] + ATP [cytosol] + L-Valine [extracellular space] → Phosphate [cytosol] + H+ [cytosol] + ADP [cytosol] + L-Valine [cytosol] | several | 3.6.3.22 | KDHFCO_10045 or KDHFCO_10265 | -
L-valine transport in via sodium symport | L-Valine [extracellular space] + Na+ [extracellular space] ⇌ L-Valine [cytosol] + Na+ [cytosol] | several | - | KDHFCO_00625 or KDHFCO_03460 or KDHFCO_12885 | -
L-valine transport in via proton symport | L-Valine [extracellular space] + H+ [extracellular space] ⇌ H+ [cytosol] + L-Valine [cytosol] | several | - | KDHFCO_00625 or KDHFCO_03460 or KDHFCO_12885 | -
ATP phosphohydrolase (taurine-importing) | H2O [cytosol] + ATP [cytosol] + Taurine [extracellular space] → Phosphate [cytosol] + H+ [cytosol] + ADP [cytosol] + Taurine [cytosol] | several | 3.6.3.36, 3.A.1.17.- | KDHFCO_05505 or KDHFCO_06960 | -
L-arabinose transport via ABC system | H2O [cytosol] + ATP [cytosol] + L-Arabinose [extracellular space] → Phosphate [cytosol] + H+ [cytosol] + ADP [cytosol] + L-Arabinose [cytosol] | several | - | KDHFCO_02320 or KDHFCO_04145 or KDHFCO_05885 | -
thiamine transport via ABC system | H2O [cytosol] + ATP [cytosol] + Thiamin [extracellular space] → Phosphate [cytosol] + H+ [cytosol] + ADP [cytosol] + Thiamin [cytosol] | several | 7.6.2.p | KDHFCO_01820 or KDHFCO_06960 | -
Thiamine transporter | Thiamin [extracellular space] + H+ [extracellular space] ⇌ H+ [cytosol] + Thiamin [cytosol] | several | - | KDHFCO_02890 | -
Glycine betaine transport via ABC system | H2O [cytosol] + ATP [cytosol] + BET [extracellular space] → Phosphate [cytosol] + H+ [cytosol] + ADP [cytosol] + BET [cytosol] | several | 3.A.1.12.- | KDHFCO_05505 or KDHFCO_05510 or KDHFCO_08820 or KDHFCO_08825 | -
Uracil permease | H+ [extracellular space] + Uracil [extracellular space] ⇌ H+ [cytosol] + Uracil [cytosol] | several | 2.A.40.-.- | KDHFCO_04665 | -
transport of uracil [extraorganism-cytosol](secondary symport) | H+ [extracellular space] + Uracil [periplasm] ⇌ H+ [cytosol] + Uracil [cytosol] | several | - | KDHFCO_04665 | -
Transport of cytidine, extracellular | H+ [extracellular space] + Cytidine [extracellular space] ⇌ H+ [cytosol] + Cytidine [cytosol] | several | - | KDHFCO_05885 | -
cytidine transport in via sodium symport | Cytidine [extracellular space] + Na+ [extracellular space] ⇌ Cytidine [cytosol] + Na+ [cytosol] | several | - | KDHFCO_05885 | -
Uridine permease | H+ [extracellular space] + Uridine [extracellular space] ⇌ H+ [cytosol] + Uridine [cytosol] | several | - | KDHFCO_04480 | -
uridine transport in via sodium symport | Uridine [extracellular space] + Na+ [extracellular space] ⇌ Uridine [cytosol] + Na+ [cytosol] | several | - | KDHFCO_04480 | -
transport of uridine [extraorganism-cytosol](secondary symport) | H+ [extracellular space] + Uridine [periplasm] ⇌ H+ [cytosol] + Uridine [cytosol] | several | - | KDHFCO_04480 | -
Xanthine ion-coupled transport | H+ [extracellular space] + XAN [extracellular space] ⇌ H+ [cytosol] + XAN [cytosol] | several | 2.A.40.-.- | KDHFCO_09895 | -
transport of xanthine [extraorganism-cytosol](secondary symport) | H+ [extracellular space] + XAN [periplasm] ⇌ H+ [cytosol] + XAN [cytosol] | several | - | KDHFCO_09895 | -
Guanosine ion-coupled transport | H+ [extracellular space] + Guanosine [extracellular space] ⇌ H+ [cytosol] + Guanosine [cytosol] | several | - | KDHFCO_01860 or KDHFCO_09895 | -
transport of guanosine [extraorganism-cytosol](secondary symport) | H+ [extracellular space] + Guanosine [periplasm] ⇌ H+ [cytosol] + Guanosine [cytosol] | several | - | KDHFCO_01860 or KDHFCO_09895 | -
Na+/malate symporter | L-Malate [extracellular space] + 2 Na+ [extracellular space] ⇌ L-Malate [cytosol] + 2 Na+ [cytosol] | several | - | KDHFCO_08490 | -
Maltose permease MAL31 | 2 H+ [extracellular space] + L-Malate [extracellular space] ⇌ 2 H+ [cytosol] + L-Malate [cytosol] | several | 2.A.56.-.- | KDHFCO_08490 | -
transport of malate [extraorganism-cytosol](secondary symport) TDT family | H+ [extracellular space] + L-Malate [periplasm] ⇌ H+ [cytosol] + L-Malate [cytosol] | several | - | KDHFCO_08490 | -
phosphate Na+ symporter | Phosphate [extracellular space] + 2 Na+ [extracellular space] ⇌ Phosphate [cytosol] + 2 Na+ [cytosol] | several | - | KDHFCO_01860 | -
Transport of citrate, extracellular | 3 H+ [extracellular space] + Citrate [extracellular space] ⇌ 3 H+ [cytosol] + Citrate [cytosol] | several | 2.A.1.6.- | - | -
transport of citrate [extraorganism-cytosol](secondary symport) | H+ [extracellular space] + Citrate [periplasm] ⇌ H+ [cytosol] + Citrate [cytosol] | several | - | - | -
Alanine-Sodium symporter | Na+ [extracellular space] + L-Alanine [extracellular space] ⇌ L-Alanine [cytosol] + Na+ [cytosol] | several | - | KDHFCO_01980 or KDHFCO_01985 or KDHFCO_06365 or KDHFCO_10415 or KDHFCO_12885 | -
L-alanine transport in via proton symport | H+ [extracellular space] + L-Alanine [extracellular space] ⇌ H+ [cytosol] + L-Alanine [cytosol] | several | - | KDHFCO_01980 or KDHFCO_01985 or KDHFCO_06365 or KDHFCO_10415 or KDHFCO_12885 | -
Biotin ABC transporter | H2O [cytosol] + ATP [cytosol] + BIOT [extracellular space] → Phosphate [cytosol] + H+ [cytosol] + ADP [cytosol] + BIOT [cytosol] | several | - | KDHFCO_01525 or KDHFCO_01530 | -
Riboflavin permease | Riboflavin [extracellular space] ⇌ Riboflavin [cytosol] | several | - | KDHFCO_06225 | -
D-glucose transport via PEP:Pyr PTS | Phosphoenolpyruvate [cytosol] + D-Glucose [extracellular space] → Pyruvate [cytosol] + D-glucose-6-phosphate [cytosol] | several | - | KDHFCO_03845 or KDHFCO_03855 | -
PHEt6 | H+ [extracellular space] + L-Phenylalanine [extracellular space] ⇌ H+ [cytosol] + L-Phenylalanine [cytosol] | several | 2.A.3.1.- | KDHFCO_01985 or KDHFCO_10415 or KDHFCO_12885 | -
SERt2 | H+ [extracellular space] + L-Serine [extracellular space] ⇌ H+ [cytosol] + L-Serine [cytosol] | several | 2.A.42.-.- | KDHFCO_01980 or KDHFCO_01985 or KDHFCO_12835 | -
L-serine via sodium symport (periplasm) | Na+ [extracellular space] + L-Serine [extracellular space] ⇌ L-Serine [cytosol] + Na+ [cytosol] | several | - | KDHFCO_01980 or KDHFCO_01985 or KDHFCO_12835 | -
Inorganic phosphate transporter | Phosphate [extracellular space] + 2 H+ [extracellular space] ⇌ Phosphate [cytosol] + 2 H+ [cytosol] | several | 2.A.20.-.- | KDHFCO_01860 | -
INSt2r | H+ [extracellular space] + Inosine [extracellular space] ⇌ H+ [cytosol] + Inosine [cytosol] | several | - | KDHFCO_01860 | -
transport of inosine [extraorganism-cytosol](secondary symport) | H+ [extracellular space] + Inosine [periplasm] ⇌ H+ [cytosol] + Inosine [cytosol] | several | - | KDHFCO_01860 | -
ADNt2r | H+ [extracellular space] + Adenosine [extracellular space] ⇌ H+ [cytosol] + Adenosine [cytosol] | several | - | KDHFCO_01860 | -
transport of adenosine [extraorganism-cytosol](secondary symport) | H+ [extracellular space] + Adenosine [periplasm] ⇌ H+ [cytosol] + Adenosine [cytosol] | several | - | KDHFCO_01860 | -
Ammonia transport via diffusion | NH3 [extracellular space] ⇌ NH3 [cytosol] | several | - | KDHFCO_04760 | -
N-Acetyl-D-glucosamine transport via PEP:Pyr PTS | Phosphoenolpyruvate [cytosol] + N-Acetyl-D-glucosamine [extracellular space] → Pyruvate [cytosol] + N-Acetyl-D-glucosamine 6-phosphate [cytosol] | several | - | KDHFCO_03430 or KDHFCO_03845 | -
D-alanine transport via proton symport | H+ [extracellular space] + D-Alanine [extracellular space] ⇌ H+ [cytosol] + D-Alanine [cytosol] | several | 2.A.3.1.- | KDHFCO_01980 or KDHFCO_01985 or KDHFCO_10415 or KDHFCO_12885 | -
D-Alanine-Sodium symporter | Na+ [extracellular space] + D-Alanine [extracellular space] ⇌ D-Alanine [cytosol] + Na+ [cytosol] | several | - | KDHFCO_01980 or KDHFCO_01985 or KDHFCO_10415 or KDHFCO_12885 | -
arsenite transporter via uniport | Arsenite [cytosol] ⇌ Arsenite [extracellular space] | several | - | KDHFCO_06510 or KDHFCO_06520 | -
cellobiose transport via PEP:Pyr PTS | Phosphoenolpyruvate [cytosol] + CELB [extracellular space] → Pyruvate [cytosol] + cellobiose 6-phoshate [cytosol] | several | - | KDHFCO_00990 or KDHFCO_02290 or KDHFCO_05490 or KDHFCO_06490 | -
D-fructose transport via PEP:Pyr PTS | Phosphoenolpyruvate [cytosol] + D-Fructose [extracellular space] → Pyruvate [cytosol] + D-fructose-1-phosphate [cytosol] | several | - | KDHFCO_00140 or KDHFCO_00670 or KDHFCO_03845 or KDHFCO_03855 or KDHFCO_05490 or KDHFCO_08140 | -
Proline-specific permease | H+ [extracellular space] + GABA [extracellular space] ⇌ H+ [cytosol] + GABA [cytosol] | several | - | KDHFCO_06140 or KDHFCO_07570 or KDHFCO_12885 | -
transport of 4-aminobutyrate [extraorganism-cytosol](secondary symport) | H+ [extracellular space] + GABA [periplasm] ⇌ H+ [cytosol] + GABA [cytosol] | several | - | KDHFCO_06140 or KDHFCO_07570 or KDHFCO_12885 | -
D-glucosamine transport via PEP:Pyr PTS | Phosphoenolpyruvate [cytosol] + GLUM [extracellular space] → Pyruvate [cytosol] + D-Glucosamine phosphate [cytosol] | several | - | KDHFCO_00990 or KDHFCO_02290 or KDHFCO_03430 or KDHFCO_03845 or KDHFCO_03855 or KDHFCO_05490 or KDHFCO_06490 | -
D-gluconate transport via proton symport, reversible | H+ [extracellular space] + GLCN [extracellular space] ⇌ H+ [cytosol] + GLCN [cytosol] | several | - | KDHFCO_03855 or KDHFCO_12835 | -
D-glucose transport in via proton symport | D-Glucose [extracellular space] + H+ [extracellular space] → H+ [cytosol] + D-Glucose [cytosol] | several | - | KDHFCO_06920 or KDHFCO_13375 | -
glycerol-3-phosphate transport in via proton symport | H+ [extracellular space] + Glycerol-3-phosphate [extracellular space] ⇌ H+ [cytosol] + Glycerol-3-phosphate [cytosol] | several | - | KDHFCO_02805 | -
glycine transport in/out via proton symport | H+ [extracellular space] + Glycine [extracellular space] ⇌ H+ [cytosol] + Glycine [cytosol] | several | 2.A.3.1.- | KDHFCO_01980 or KDHFCO_01985 or KDHFCO_12885 | -
glycine transport in via sodium symport (periplasm) | Na+ [extracellular space] + Glycine [extracellular space] ⇌ Glycine [cytosol] + Na+ [cytosol] | several | - | KDHFCO_01980 or KDHFCO_01985 or KDHFCO_12885 | -
Myo-inositol transporter 1 | H+ [extracellular space] + L-Inositol [extracellular space] ⇌ H+ [cytosol] + L-Inositol [cytosol] | several | - | KDHFCO_02320 | -
Na+/myo-inositol symporter (periplasm) | Na+ [extracellular space] + L-Inositol [extracellular space] ⇌ L-Inositol [cytosol] + Na+ [cytosol] | several | - | KDHFCO_02320 | -
potassium irreversible transport via proton symporter | H+ [cytosol] + K+ [extracellular space] ⇌ H+ [extracellular space] + K+ [cytosol] | several | 2.A.37.-.- | KDHFCO_02100 or KDHFCO_03120 or KDHFCO_04645 or KDHFCO_06310 or KDHFCO_11340 | -
D-mannose transport via PEP:Pyr PTS | Phosphoenolpyruvate [cytosol] + D-Mannose [extracellular space] → Pyruvate [cytosol] + D-mannose-6-phosphate [cytosol] | several | - | KDHFCO_03855 or KDHFCO_05490 | -
mannitol transport via PEP:Pyr PTS | Phosphoenolpyruvate [cytosol] + D-Mannitol [extracellular space] → Pyruvate [cytosol] + D-mannitol-1-phosphate [cytosol] | several | - | KDHFCO_00140 or KDHFCO_08140 | -
manganese transport in via proton antiport | 2 H+ [cytosol] + Mn2+ [extracellular space] ⇌ Mn2+ [cytosol] + 2 H+ [extracellular space] | several | 2.A.55.-.- | KDHFCO_01715 or KDHFCO_07755 or KDHFCO_12885 | -
Na(+)-transporting ATPase | H2O [cytosol] + ATP [cytosol] + Na+ [cytosol] → Phosphate [cytosol] + H+ [cytosol] + ADP [cytosol] + Na+ [extracellular space] | several | 3.6.3.7, 7.2.2.1, 7.2.2.3 | KDHFCO_03370 or KDHFCO_03415 or KDHFCO_05700 or KDHFCO_10065 or KDHFCO_10075 or KDHFCO_13220 | -
propionate transp or t in via proton symp or t | H+ [extracellular space] + Propionate [extracellular space] ⇌ H+ [cytosol] + Propionate [cytosol] | several | 2.A.20.-.- | KDHFCO_02805 or KDHFCO_12835 | -
Na+/Propionate symporter (periplasm) | Na+ [extracellular space] + Propionate [extracellular space] ⇌ Na+ [cytosol] + Propionate [cytosol] | several | - | KDHFCO_02805 or KDHFCO_12835 | -
riboflavin transport in via proton symport | H+ [extracellular space] + Riboflavin [extracellular space] → H+ [cytosol] + Riboflavin [cytosol] | several | - | KDHFCO_06225 | -
L-rhamnose transport via proton symport | H+ [extracellular space] + L-Rhamnose [extracellular space] ⇌ H+ [cytosol] + L-Rhamnose [cytosol] | several | - | KDHFCO_01940 | -
salicin transport via PEP:Pyr PTS | Phosphoenolpyruvate [cytosol] + Salicin [extracellular space] → Pyruvate [cytosol] + Salicin-6P [cytosol] | several | - | KDHFCO_05490 | -
D-serine transport via proton symport | H+ [extracellular space] + D-Serine [extracellular space] ⇌ H+ [cytosol] + D-Serine [cytosol] | several | 2.A.3.1.- | KDHFCO_01980 or KDHFCO_01985 or KDHFCO_10415 or KDHFCO_12885 | -
sucrose transport via PEP:Pyr PTS | Phosphoenolpyruvate [cytosol] + Sucrose [extracellular space] → Pyruvate [cytosol] + 6-Phosphosucrose [cytosol] | several | - | KDHFCO_05490 or KDHFCO_07445 | -
L-tryptophan transport in via proton symport | H+ [extracellular space] + L-Tryptophan [extracellular space] ⇌ H+ [cytosol] + L-Tryptophan [cytosol] | several | 2.A.3.1.- | KDHFCO_01985 or KDHFCO_10415 or KDHFCO_12885 | -
Xanthosine transport via proton symport | H+ [extracellular space] + Xanthosine [extracellular space] ⇌ H+ [cytosol] + Xanthosine [cytosol] | several | - | KDHFCO_05885 | -
Butyrate transport via proton symport, reversible | H+ [extracellular space] + Butyrate [extracellular space] ⇌ H+ [cytosol] + Butyrate [cytosol] | several | - | KDHFCO_12835 | -
Adonitol transport in via proton symport | H+ [extracellular space] + Ribitol [extracellular space] ⇌ H+ [cytosol] + Ribitol [cytosol] | several | - | KDHFCO_03845 | -
L-fucose transport via proton symport | H+ [extracellular space] + L-Fucose [extracellular space] ⇌ H+ [cytosol] + L-Fucose [cytosol] | several | - | KDHFCO_02320 | -
L-alanine transport via ABC system (periplasm) | H2O [cytosol] + ATP [cytosol] + L-Alanine [extracellular space] → Phosphate [cytosol] + H+ [cytosol] + ADP [cytosol] + L-Alanine [cytosol] | several | 3.6.3.22 | KDHFCO_01940 or KDHFCO_03705 or KDHFCO_05505 or KDHFCO_10045 or KDHFCO_10265 | -
arsenite efflux via ATP hydrolysis (periplasm) | H2O [cytosol] + ATP [cytosol] + Arsenite [cytosol] → Phosphate [cytosol] + H+ [cytosol] + ADP [cytosol] + Arsenite [extracellular space] | several | 3.6.3.16, 7.3.2.h | - | -
Chloride/proton antiport | H+ [cytosol] + 2 Cl- [extracellular space] ⇌ H+ [extracellular space] + 2 Cl- [cytosol] | several | - | KDHFCO_00710 or KDHFCO_01305 or KDHFCO_04480 or KDHFCO_05320 or KDHFCO_06310 | -
deoxyguanosine transport in via proton symport (periplasm) | H+ [extracellular space] + Deoxyguanosine [extracellular space] ⇌ H+ [cytosol] + Deoxyguanosine [cytosol] | several | - | KDHFCO_05885 | -
D-lactate transport via proton symport (periplasm) | H+ [extracellular space] + D-Lactate [extracellular space] ⇌ H+ [cytosol] + D-Lactate [cytosol] | several | - | KDHFCO_05755 or KDHFCO_08490 or KDHFCO_12075 | -
transport of d-lactate [extraorganism-cytosol](secondary symport) | H+ [extracellular space] + D-Lactate [periplasm] ⇌ H+ [cytosol] + D-Lactate [cytosol] | several | - | KDHFCO_05755 or KDHFCO_08490 or KDHFCO_12075 | -
deoxyuridine transport in via proton symport (periplasm) | H+ [extracellular space] + Deoxyuridine [extracellular space] ⇌ H+ [cytosol] + Deoxyuridine [cytosol] | several | - | KDHFCO_04480 | -
transport of deoxyuridine [extraorganism-cytosol](secondary symport) | H+ [extracellular space] + Deoxyuridine [periplasm] ⇌ H+ [cytosol] + Deoxyuridine [cytosol] | several | - | KDHFCO_04480 | -
Fructose transport via PEP:Pyr PTS (f6p generating) (periplasm) | Phosphoenolpyruvate [cytosol] + D-Fructose [extracellular space] → Pyruvate [cytosol] + D-fructose-6-phosphate [cytosol] | several | - | KDHFCO_00140 or KDHFCO_00670 or KDHFCO_03845 or KDHFCO_03855 or KDHFCO_05490 or KDHFCO_08140 | -
hydrogen transport via diffusion (extracellular to periplasm) | H2 [cytosol] ⇌ H2 [extracellular space] | several | - | KDHFCO_02245 | -
Mercury (Hg+2) ABC transporter (periplasm) | H2O [cytosol] + ATP [cytosol] + Hg2+ [cytosol] → Phosphate [cytosol] + H+ [cytosol] + ADP [cytosol] + Hg2+ [extracellular space] | several | - | KDHFCO_03680 | -
L-idonate transport via proton symport, reversible (periplasm) | H+ [extracellular space] + L-Idonate [extracellular space] ⇌ H+ [cytosol] + L-Idonate [cytosol] | several | 3.6.3.- | KDHFCO_12835 | -
K(+)-importing ATPase | H2O [cytosol] + ATP [cytosol] + K+ [extracellular space] → Phosphate [cytosol] + H+ [cytosol] + ADP [cytosol] + K+ [cytosol] | several | 3.6.3.10, 3.6.3.12, 7.2.2.d | KDHFCO_05700 or KDHFCO_13220 | -
maltotetraose transport via ABC system (periplasm) | H2O [cytosol] + ATP [cytosol] + Maltotetraose [extracellular space] → Phosphate [cytosol] + H+ [cytosol] + ADP [cytosol] + Maltotetraose [cytosol] | several | 3.6.3.18, 7.5.2.1 | KDHFCO_02320 | -
Mg2+-importing ATPase | H2O [cytosol] + ATP [cytosol] + Mg [extracellular space] → Phosphate [cytosol] + H+ [cytosol] + ADP [cytosol] + Mg [cytosol] | several | 3.6.3.2, 7.2.2.m | KDHFCO_05700 or KDHFCO_06380 | -
maltose transport in via proton symport | Maltose [extracellular space] + H+ [extracellular space] ⇌ H+ [cytosol] + Maltose [cytosol] | several | - | KDHFCO_02320 or KDHFCO_06960 or KDHFCO_07605 | -
S-adenosylmethionine permease SAM3 | H+ [extracellular space] + S-Adenosyl-L-methionine [extracellular space] ⇌ H+ [cytosol] + S-Adenosyl-L-methionine [cytosol] | several | - | KDHFCO_12885 | -
Lead (Pb+2) ABC transporter | H2O [cytosol] + ATP [cytosol] + Pb [cytosol] → Phosphate [cytosol] + H+ [cytosol] + ADP [cytosol] + Pb [extracellular space] | several | - | KDHFCO_00535 or KDHFCO_03680 or KDHFCO_08985 | -
H+/K+ gastric/non-gastric P-ATPase and ABC ATPase | H2O [cytosol] + ATP [cytosol] + K+ [extracellular space] → Phosphate [cytosol] + ADP [cytosol] + H+ [extracellular space] + K+ [cytosol] | several | - | KDHFCO_05700 or KDHFCO_13220 | -
ydroxyphenylacetate transport in via proton symporter | H+ [extracellular space] + 4-Hydroxyphenylacetate [extracellular space] ⇌ H+ [cytosol] + 4-Hydroxyphenylacetate [cytosol] | several | - | KDHFCO_00710 | -
Na+/K+-exchanging ATPase | H2O [cytosol] + ATP [cytosol] + Na+ [cytosol] + K+ [extracellular space] → Phosphate [cytosol] + H+ [cytosol] + ADP [cytosol] + Na+ [extracellular space] + K+ [cytosol] | several | - | KDHFCO_05700 or KDHFCO_13220 | -
potassium sodium antiporter | Na+ [extracellular space] + K+ [cytosol] ⇌ Na+ [cytosol] + K+ [extracellular space] | several | - | KDHFCO_02100 or KDHFCO_03120 or KDHFCO_04645 or KDHFCO_06310 or KDHFCO_11340 | -
L-arabinose transport via ABC system | H2O [cytosol] + ATP [cytosol] + D-Arabinose [extracellular space] → Phosphate [cytosol] + H+ [cytosol] + ADP [cytosol] + D-Arabinose [cytosol] | several | - | KDHFCO_02320 or KDHFCO_04145 or KDHFCO_05885 | -